Zeatin biosynthesis in Klebsiella pneumoniae UHKPC32
Subsystem of AGORA2 Klebsiella pneumoniae UHKPC32, a genome-scale metabolic model of Klebsiella pneumoniae UHKPC32, version 2.01. It holds 3 reactions and 5 genes.
Reactions are grouped by the subsystem they have in other AGORA2 strains.

reaction | equation | compartment | EC | gene rule | PMID
2IPDPIPT: 2-Isopentenyl-diphosphate:ATP delta2-isopentenyltransferase | ATP + Dimethylallyl diphosphate + H+ ⇌ Isopentenyladenosine-5-triphosphate + Diphosphate | cytoplasm | - | HK48_RS19000 or HK48_RS20445 or WP_002918371.1 | -
ASAL: O-Acetyl-L-serine acetate-lyase (adding N6-substituted adenine) | O-Acetyl-L-serine + trans-Zeatin ⇌ Acetate + H+ + Lupinate | cytoplasm | - | WP_002895086.1 or WP_002909064.1 | -
IPDPIPT: 2-Isopentenyl-diphosphate:ADP delta2-isopentenyltransferase | ADP + Dimethylallyl diphosphate + H+ ⇌ Isopnetenyladenosine-5-diphosphate + Diphosphate | cytoplasm | - | HK48_RS19000 or HK48_RS20445 or WP_002918371.1 | -